One subsystem of C1R06 (sirno/niche_expansion_data), a genome-scale metabolic model of an organism or community that the file does not name: 31 reactions and 10 genes.
The model file names no subsystems; reactions are grouped by the subsystem or pathway that their identifiers have in BiGG, VMH, KEGG or MetaCyc, so a group may be only a fragment of its pathway.

1. 3-methylbutanoic acid transport via diffusion (extracellular to periplasm)
   3-Methylbutanoic acid [extracellular space] ⇌ 3-Methylbutanoic acid [periplasm]
   Genes: SEED_fig_6666666_304724_peg_1279 or SEED_fig_6666666_304724_peg_4001

2. 4-hydroxybenzaldehyde transport via diffusion (extracellular to periplasm)
   4-Hydroxybenzaldehyde [extracellular space] ⇌ 4-Hydroxybenzaldehyde [periplasm]
   Genes: SEED_fig_6666666_304724_peg_1279 or SEED_fig_6666666_304724_peg_4001

3. 4-Hydroxybenzoate transport (extracellular)
   4-Hydroxybenzoate [extracellular space] ⇌ 4-Hydroxybenzoate [periplasm]
   Genes: SEED_fig_6666666_304724_peg_1279 or SEED_fig_6666666_304724_peg_4001

4. Arsenate transporter (extracellular to periplasm)
   Arsenate [extracellular space] ⇌ Arsenate [periplasm]
   Genes: SEED_fig_6666666_304724_peg_1279 or SEED_fig_6666666_304724_peg_4001

5. Butanol transport via diffusion (extracellular to periplasm)
   Butanol [extracellular space] ⇌ Butanol [periplasm]
   Genes: SEED_fig_6666666_304724_peg_1279 or SEED_fig_6666666_304724_peg_4001

6. CHOLS LPAREN ex RPAREN
   Choline sulfate [extracellular space] ⇌ Choline sulfate [periplasm]
   Genes: SEED_fig_6666666_304724_peg_3188

7. Chloramphenicol transport via TolC system
   Chloramphenicol [periplasm] + H+ [periplasm] → H+ [cytosol] + Chloramphenicol [extracellular space]
   Genes: (SEED_fig_6666666_304724_peg_2214 and SEED_fig_6666666_304724_peg_3336) or (SEED_fig_6666666_304724_peg_2214 and SEED_fig_6666666_304724_peg_3337) or (SEED_fig_6666666_304724_peg_2214 and SEED_fig_6666666_304724_peg_3336 and SEED_fig_6666666_304724_peg_3337)

8. Cromate transport via diffusion (extracellular to periplasm)
   Chromate [extracellular space] ⇌ Chromate [periplasm]
   Genes: SEED_fig_6666666_304724_peg_1279 or SEED_fig_6666666_304724_peg_4001

9. Doxorubicin transport via TolC system
   Doxorubicin [periplasm] + H+ [periplasm] → H+ [cytosol] + Doxorubicin [extracellular space]
   Genes: (SEED_fig_6666666_304724_peg_2214 and SEED_fig_6666666_304724_peg_3336) or (SEED_fig_6666666_304724_peg_2214 and SEED_fig_6666666_304724_peg_3337) or (SEED_fig_6666666_304724_peg_2214 and SEED_fig_6666666_304724_peg_3336 and SEED_fig_6666666_304724_peg_3337)

10. Ferric-dicitrate transport via ton system (extracellular)
   Fe(III)dicitrate [extracellular space] + H+ [periplasm] → H+ [cytosol] + Fe(III)dicitrate [periplasm]
   Genes: SEED_fig_6666666_304724_peg_852 or (SEED_fig_6666666_304724_peg_852 and SEED_fig_6666666_304724_peg_853) or (SEED_fig_6666666_304724_peg_2879 and SEED_fig_6666666_304724_peg_852 and SEED_fig_6666666_304724_peg_853)

11. Fe-enterobactin transport via ton system (extracellular)
   Fe-enterobactin [extracellular space] + H+ [periplasm] → H+ [cytosol] + Fe-enterobactin [periplasm]
   Genes: SEED_fig_6666666_304724_peg_852 or (SEED_fig_6666666_304724_peg_852 and SEED_fig_6666666_304724_peg_853)

12. Fusidic acid transport via TolC system
   Fusidic acid [periplasm] + H+ [periplasm] → H+ [cytosol] + Fusidic acid [extracellular space]
   Genes: (SEED_fig_6666666_304724_peg_2214 and SEED_fig_6666666_304724_peg_3336) or (SEED_fig_6666666_304724_peg_2214 and SEED_fig_6666666_304724_peg_3337) or (SEED_fig_6666666_304724_peg_2214 and SEED_fig_6666666_304724_peg_3336 and SEED_fig_6666666_304724_peg_3337)

13. Guanine transport via diffusion (extracellular to periplasm)
   Guanine [extracellular space] ⇌ Guanine [periplasm]
   Genes: SEED_fig_6666666_304724_peg_1279 or SEED_fig_6666666_304724_peg_4001

14. Bicarbonate transport via diffusion (extracellular to periplasm)
   Bicarbonate [extracellular space] ⇌ Bicarbonate [periplasm]

15. 4-hydroxyphenylacetate transport via diffusion (extracellular to periplasm)
   4-Hydroxyphenylacetate [extracellular space] ⇌ 4-Hydroxyphenylacetate [periplasm]

16. L-cysteate transport via ABC system  (extracellular to periplasm)
   L-Cysteate [extracellular space] ⇌ L-Cysteate [periplasm]
   Genes: SEED_fig_6666666_304724_peg_1279 or SEED_fig_6666666_304724_peg_4001

17. Maltohexaose transport via diffusion (extracellular to periplasm) irreversible
   Maltohexaose [extracellular space] → Maltohexaose [periplasm]

18. MaltoseMaltotriose transport via diffusion (extracellular to periplasm) irreversible
   Maltose [extracellular space] → Maltose [periplasm]

19. Minocycline transport via TolC system
   H+ [periplasm] + Minocycline [periplasm] → H+ [cytosol] + Minocycline [extracellular space]
   Genes: (SEED_fig_6666666_304724_peg_2214 and SEED_fig_6666666_304724_peg_3336) or (SEED_fig_6666666_304724_peg_2214 and SEED_fig_6666666_304724_peg_3337) or (SEED_fig_6666666_304724_peg_2214 and SEED_fig_6666666_304724_peg_3336 and SEED_fig_6666666_304724_peg_3337)

20. Nitrogen exchange, diffusion (extra-organism to periplasm)
   Nitrogen [extracellular space] ⇌ Nitrogen [periplasm]
   Genes: SEED_fig_6666666_304724_peg_1279 or SEED_fig_6666666_304724_peg_4001

21. Oxalate:Formate antiporter (extracellular to periplasm)
   Oxalate [extracellular space] ⇌ Oxalate [periplasm]
   Genes: SEED_fig_6666666_304724_peg_1279 or SEED_fig_6666666_304724_peg_4001

22. Protoheme transport irreversible out via diffusion (periplasm to extracellular)
   Protoheme [periplasm] → Protoheme [extracellular space]

23. P Xylt1
   P-methyltoluene [extracellular space] ⇌ P-methyltoluene [periplasm]

24. Salmochelin S4 Fe III transport via ton system extracellular
   H+ [periplasm] + Salmochelin-S4-Fe-III [extracellular space] → H+ [cytosol] + Salmochelin-S4-Fe-III [periplasm]
   Genes: SEED_fig_6666666_304724_peg_852 or (SEED_fig_6666666_304724_peg_2535 and SEED_fig_6666666_304724_peg_852) or (SEED_fig_6666666_304724_peg_852 and SEED_fig_6666666_304724_peg_853) or (SEED_fig_6666666_304724_peg_2535 and SEED_fig_6666666_304724_peg_852 and SEED_fig_6666666_304724_peg_853)

25. Toluene  outer membrane porin transport
   Toluene [extracellular space] ⇌ Toluene [periplasm]
   Genes: SEED_fig_6666666_304724_peg_1279 or SEED_fig_6666666_304724_peg_4001

26. Tetracycline transport via TolC system
   H+ [periplasm] + Tetracycline [periplasm] → H+ [cytosol] + Tetracycline [extracellular space]
   Genes: (SEED_fig_6666666_304724_peg_2214 and SEED_fig_6666666_304724_peg_3336) or (SEED_fig_6666666_304724_peg_2214 and SEED_fig_6666666_304724_peg_3337) or (SEED_fig_6666666_304724_peg_2214 and SEED_fig_6666666_304724_peg_3336 and SEED_fig_6666666_304724_peg_3337)

27. Vanillate transport via diffusion  extracellular to periplasm
   Vanillate [extracellular space] ⇌ Vanillate [periplasm]

28. Novobiocin transport via diffusion (extracellular to periplasm)
   Novobiocin [extracellular space] ⇌ Novobiocin [periplasm]
   Genes: none (spontaneous)

29. Novobiocin transport via TolC system
   H+ [periplasm] + Novobiocin [periplasm] → H+ [cytosol] + Novobiocin [extracellular space]
   Genes: (SEED_fig_6666666_304724_peg_2214 and SEED_fig_6666666_304724_peg_3336) or (SEED_fig_6666666_304724_peg_2214 and SEED_fig_6666666_304724_peg_3337) or (SEED_fig_6666666_304724_peg_2214 and SEED_fig_6666666_304724_peg_3336 and SEED_fig_6666666_304724_peg_3337)

30. Rifampin transport via diffusion (extracellular to periplasm)
   Rifampin [extracellular space] ⇌ Rifampin [periplasm]
   Genes: none (spontaneous)

31. Rifampin transport via TolC system
   H+ [periplasm] + Rifampin [periplasm] → H+ [cytosol] + Rifampin [extracellular space]
   Genes: (SEED_fig_6666666_304724_peg_2214 and SEED_fig_6666666_304724_peg_3336) or (SEED_fig_6666666_304724_peg_2214 and SEED_fig_6666666_304724_peg_3337) or (SEED_fig_6666666_304724_peg_2214 and SEED_fig_6666666_304724_peg_3336 and SEED_fig_6666666_304724_peg_3337)

Genes: SEED_fig_6666666_304724_peg_1279, SEED_fig_6666666_304724_peg_4001, SEED_fig_6666666_304724_peg_3188, SEED_fig_6666666_304724_peg_2214, SEED_fig_6666666_304724_peg_3336, SEED_fig_6666666_304724_peg_3337, SEED_fig_6666666_304724_peg_852, SEED_fig_6666666_304724_peg_853, SEED_fig_6666666_304724_peg_2879, SEED_fig_6666666_304724_peg_2535

Subsystem: Transport, Outer Membrane